GEM-MIT1002_DRAM_SEED_model (C-CoMP-STC/GEM-mit1002): Cysteine and methionine metabolism
Organism: Alteromonas macleodii
24 reactions and 21 genes.
The model file names no subsystems; reactions are grouped by the subsystem or pathway that their identifiers have in BiGG, VMH, KEGG or MetaCyc, so a group may be only a fragment of its pathway.

- Acetyl-CoA + L-Serine -> CoA + O-Acetyl-L-serine in the cytosol_0. acetyl CoA L serine O acetyltransferase (EC 2.3.1.30), encoded by MIT1002_02805 or MIT1002_00154 or MIT1002_01052.
- H2S + O-Acetyl-L-serine -> Acetate + L-Cysteine in the cytosol_0. O3 acetyl L serine hydrogen sulfide 2 amino 2 carboxyethyltransferase (EC 2.5.1.47, 2.5.1.65), encoded by MIT1002_02237.
- H2O + L-Cysteine -> NH3 + Pyruvate + H+ + H2S in the cytosol_0. L Cysteine hydrogen sulfide lyase deaminating pyruvate forming (EC 4.1.99.1, 4.4.1.1, 4.4.1.28), encoded by MIT1002_03179 or MIT1002_02156.
- Sulfite + Mercaptopyruvate <-> Pyruvate + H2S2O3 in the cytosol_0. 3-Mercaptopyruvate:cyanide sulfurtransferase (EC 2.8.1.2), encoded by MIT1002_02146.
- H2O + L-Cystine <-> NH3 + Pyruvate + Thiocysteine in the cytosol_0. L Cystine L Cysteine lyase deaminating (EC 4.4.1.1, 4.4.1.8), encoded by MIT1002_02156 or MIT1002_03179.
- H2S2O3 + O-Acetyl-L-homoserine + trdrd -> Acetate + H+ + Sulfite + Homocysteine + trdox in the cytosol_0. O acetyl L homoserine acetate lyase L homocysteine forming, encoded by MIT1002_02266.
- Homocysteine + 5-Methyltetrahydropteroyltri-L-glutamate <-> L-Methionine + Tetrahydropteroyltri-L-glutamate in the cytosol_0. 5 Methyltetrahydropteroyltri L glutamate L homocysteine S methyltransferase (EC 2.1.1.14), encoded by MIT1002_02349.
- H2O + ATP + L-Methionine -> Phosphate + PPi + S-Adenosyl-L-methionine + H+ in the cytosol_0. ATP L methionine S adenosyltransferase (EC 2.5.1.6), encoded by MIT1002_00860.
- H2O + L-Methionine + trdox <-> L-Methionine S-oxide + trdrd in the cytosol_0. L-methionine:oxidized-thioredoxin S-oxidoreductase (EC 1.8.4.13, 1.8.4.14), encoded by MIT1002_02022.
- Homocysteine + 5-Methyltetrahydrofolate <-> L-Methionine + Tetrahydrofolate in the cytosol_0. 5-Methyltetrahydrofolate:L-homocysteine S-methyltransferase (EC 2.1.1.13), encoded by MIT1002_01113 or MIT1002_01114.
- H2O + S-Adenosyl-homocysteine <-> Homocysteine + Adenosine in the cytosol_0. S-Adenosyl-L-homocysteine hydrolase (EC 3.3.1.1), encoded by MIT1002_03274.
- H+ + H2S + phosphoserine -> Phosphate + L-Cysteine in the cytosol_0. O phospho L serine hydrogen sulfide 2 amino 2 carboxyethyltransferase (EC 2.5.1.65), encoded by MIT1002_02237.
- 2-Oxoglutarate + L-Cysteine <-> Mercaptopyruvate + 2-Aminoglutaric acid in the cytosol_0. L-Cysteine:2-oxoglutarate aminotransferase (EC 2.6.1.1), encoded by MIT1002_02269.
- 2-Oxoglutarate + L-Cysteine <-> D-Glutamate + Mercaptopyruvate in the cytosol_0. L-cysteine:2-oxoglutarate aminotransferase (EC 2.6.1.1), encoded by MIT1002_02269.
- H2S + O-Acetyl-L-homoserine -> Acetate + Homocysteine in the cytosol_0. O acetyl L homoserine hydrogen sulfide S 3 amino 3 carboxypropyltransferase (EC 2.5.1.49, 4.2.99.10), encoded by MIT1002_02266.
- H2O + 5-Methylthioadenosine <-> Adenine + 5-Methylthio-D-ribose in the cytosol_0. Methylthioadenosine methylthioribohydrolase (EC 3.2.2.16, 3.2.2.9), encoded by MIT1002_03888 or MIT1002_03143.
- H2O + S-Adenosyl-homocysteine <-> Adenine + S-Ribosylhomocysteine in the cytosol_0. S-Adenosyl-L-homocysteine homocysteinylribohydrolase (EC 3.2.2.9), encoded by MIT1002_03143 or MIT1002_03888.
- 2-Oxoglutarate + 3-Sulfinoalanine <-> L-Glutamate + 3-Sulfinopyruvate in the cytosol_0. 3-Sulfino-L-alanine:2-oxoglutarate aminotransferase (EC 2.6.1.1), encoded by MIT1002_02269.
- 2-Oxoglutarate + L-Cysteate <-> L-Glutamate + 3-Sulfopyruvate in the cytosol_0. L-Cysteate:2-oxoglutarate aminotransferase (EC 2.6.1.1), encoded by MIT1002_02269.
- NAD + (2R)-3-Sulfolactate <-> NADH + H+ + 3-Sulfopyruvate in the cytosol_0. 2 hydroxyacid NAD plus oxidoreductase (EC 1.1.1.272, 1.1.1.337), encoded by MIT1002_03492.
- Acetyl-CoA + L-Homoserine -> CoA + O-Acetyl-L-homoserine in the cytosol_0. Acetyl-CoA:L-homoserine O-acetyltransferase (EC 2.3.1.31), encoded by MIT1002_01112 or MIT1002_01450.
- L-Serine <-> H2O + Dehydroalanine in the cytosol_0. L-Serine hydro-lyase (deaminating) (EC 4.3.1.17), encoded by MIT1002_02006.
- Succinyl-CoA + L-Homoserine -> CoA + O-Succinyl-L-homoserine in the cytosol_0. Succinyl-CoA:L-homoserine O-succinyltransferase (EC 2.3.1.46), encoded by MIT1002_01450 or MIT1002_01112.
- H2O + (2R)-2-azaniumyl-4-{[(2R)-2-azaniumyl-2-carboxylatoethyl]sulfanyl}butanoate -> NH3 + Pyruvate + Homocysteine in the cytosol_0. L cystathionine L homocysteine lyase deaminating pyruvate forming (EC 4.4.1.8), encoded by MIT1002_03179 or MIT1002_02156.